# Biosynthesis of secondary metabolites - Pseudoalteromonas spongiae (part 3 of 3)
KEGG pathway pspo01110
Organism: Pseudoalteromonas spongiae (Prokaryotes > Bacteria > other Gammaproteobacteria > Pseudoalteromonas)
Projected from a reference pathway through KEGG orthologs, so not all of it need apply to this organism.

Further reactions:
* Phosphatidylcholine <=> (9Z,12Z,15Z)-Octadecatrienoic acid. Phosphatidylcholine + H2O <=> 1-Acyl-sn-glycero-3-phosphocholine + (9Z,12Z,15Z)-Octadecatrienoic acid (R07859, EC 3.1.1.4). Catalysed by phospholipase A1/A2: pldA (PSPO_a2920).
* Phosphatidylcholine <=> (9Z,12Z,15Z)-Octadecatrienoic acid. Phosphatidylcholine + H2O <=> 2-Acyl-sn-glycero-3-phosphocholine + (9Z,12Z,15Z)-Octadecatrienoic acid (R07860, EC 3.1.1.32). Catalysed by phospholipase A1/A2: pldA.
* ADP <=> ATP. ATP + NDP <=> ADP + Nucleoside triphosphate (R00331, EC 2.7.4.6). Catalysed by nucleoside-diphosphate kinase: ndk (PSPO_a0705).
* L-Glutamate 5-semialdehyde <=> L-Glutamyl 5-phosphate. L-Glutamate 5-semialdehyde + Orthophosphate + NADP+ <=> L-Glutamyl 5-phosphate + NADPH + H+ (R03313, EC 1.2.1.41). Catalysed by glutamate-5-semialdehyde dehydrogenase: proA (PSPO_a0605).
* N-Acetyl-L-glutamate 5-semialdehyde <=> N-Acetyl-L-glutamate 5-phosphate. N-Acetyl-L-glutamate 5-semialdehyde + Orthophosphate + NADP+ <=> N-Acetyl-L-glutamate 5-phosphate + NADPH + H+ (R03443, EC 1.2.1.38). Catalysed by N-acetyl-gamma-glutamyl-phosphate reductase: argC (PSPO_a0719).
* L-Ornithine <=> Putrescine. L-Ornithine <=> Putrescine + CO2 (R00670, EC 4.1.1.17). Catalysed by ornithine decarboxylase: speC (PSPO_a1964).
* S-Adenosylmethioninamine + Putrescine <=> Spermidine. S-Adenosylmethioninamine + Putrescine <=> 5'-Methylthioadenosine + Spermidine (R01920, EC 2.5.1.16). Catalysed by spermidine synthase: speE (PSPO_a3131).
* sn-Glycerol 3-phosphate <=> Glycerone phosphate. sn-Glycerol 3-phosphate + NAD+ <=> Glycerone phosphate + NADH + H+ (R00842, EC 1.1.1.94). Catalysed by glycerol-3-phosphate dehydrogenase (NAD(P)+): gpsA (PSPO_a2396).
* sn-Glycerol 3-phosphate <=> Glycerone phosphate. sn-Glycerol 3-phosphate + NADP+ <=> Glycerone phosphate + NADPH + H+ (R00844, EC 1.1.1.94). Catalysed by glycerol-3-phosphate dehydrogenase (NAD(P)+): gpsA.
* sn-Glycerol 3-phosphate <=> 1-Acyl-sn-glycerol 3-phosphate. sn-Glycerol 3-phosphate + Acyl-CoA <=> 1-Acyl-sn-glycerol 3-phosphate + CoA (R00851, EC 2.3.1.15). Catalysed by glycerol-3-phosphate O-acyltransferase: plsB (PSPO_a3074).
* sn-Glycerol 3-phosphate <=> 1-Acyl-sn-glycerol 3-phosphate. Acyl phosphate + sn-Glycerol 3-phosphate <=> 1-Acyl-sn-glycerol 3-phosphate + Orthophosphate (R12241, EC 2.3.1.275). Catalysed by acyl phosphate:glycerol-3-phosphate acyltransferase: plsY (PSPO_a0547).
* D-Ribulose 5-phosphate <=> D-Xylulose 5-phosphate (R01529, EC 5.1.3.1). Catalysed by ribulose-phosphate 3-epimerase: rpe (PSPO_a2832).
* 2-Polyprenyl-6-methoxyphenol <=> 2-Polyprenyl-6-methoxy-1,4-benzoquinone. 2-Polyprenyl-6-methoxyphenol + Oxygen <=> 2-Polyprenyl-6-methoxy-1,4-benzoquinone + H2O (R08773, EC 1.14.13.-). Catalysed by 2-octaprenyl-6-methoxyphenol hydroxylase: ubiH.
* 2-Polyprenyl-6-methoxy-1,4-benzoquinone <=> 2-Polyprenyl-3-methyl-6-methoxy-1,4-benzoquinone. 2-Polyprenyl-6-methoxy-1,4-benzoquinone + S-Adenosyl-L-methionine <=> 2-Polyprenyl-3-methyl-6-methoxy-1,4-benzoquinone + S-Adenosyl-L-homocysteine (R08774). Catalysed by demethylmenaquinone methyltransferase / 2-methoxy-6-polyprenyl-1,4-benzoquinol methylase: ubiE.
* 2-Polyprenyl-3-methyl-6-methoxy-1,4-benzoquinone <=> 2-Polyprenyl-3-methyl-5-hydroxy-6-methoxy-1,4-benzoquinone. 2-Polyprenyl-3-methyl-6-methoxy-1,4-benzoquinone + Reduced acceptor + Oxygen <=> 2-Polyprenyl-3-methyl-5-hydroxy-6-methoxy-1,4-benzoquinone + Acceptor + H2O (R08775, EC 1.14.13.-). Catalysed by 3-demethoxyubiquinol 3-hydroxylase: ubiF.
* D-Fructose 6-phosphate <=> D-Fructose 1,6-bisphosphate. ATP + D-Fructose 6-phosphate <=> ADP + D-Fructose 1,6-bisphosphate (R00756, EC 2.7.1.11). Catalysed by 6-phosphofructokinase 1: pfkA (PSPO_a1503).
* D-Fructose 1,6-bisphosphate <=> Glycerone phosphate + D-Glyceraldehyde 3-phosphate (R01068, EC 4.1.2.13). Catalysed by fructose-bisphosphate aldolase, class II: fbaA (PSPO_a0574).
* D-Glyceraldehyde 3-phosphate <=> Glycerone phosphate (R01015, EC 5.3.1.1). Catalysed by triosephosphate isomerase (TIM): tpiA (PSPO_a1183).
* D-Glyceraldehyde 3-phosphate <=> 3-Phospho-D-glyceroyl phosphate. D-Glyceraldehyde 3-phosphate + Orthophosphate + NAD+ <=> 3-Phospho-D-glyceroyl phosphate + NADH + H+ (R01061, EC 1.2.1.12). Catalysed by glyceraldehyde 3-phosphate dehydrogenase (phosphorylating): gapA (PSPO_a1454), gapA (PSPO_a1823).
* D-Glyceraldehyde 3-phosphate + D-Fructose 6-phosphate <=> D-Erythrose 4-phosphate + D-Xylulose 5-phosphate. D-Fructose 6-phosphate + D-Glyceraldehyde 3-phosphate <=> D-Erythrose 4-phosphate + D-Xylulose 5-phosphate (R01067, EC 2.2.1.1). Catalysed by transketolase: tktA (PSPO_a0565).
* D-Glyceraldehyde 3-phosphate + Sedoheptulose 7-phosphate <=> D-Xylulose 5-phosphate + D-Ribose 5-phosphate. Sedoheptulose 7-phosphate + D-Glyceraldehyde 3-phosphate <=> D-Ribose 5-phosphate + D-Xylulose 5-phosphate (R01641, EC 2.2.1.1). Catalysed by transketolase: tktA.
* D-Ribose 5-phosphate <=> 5-Phospho-alpha-D-ribose 1-diphosphate. ATP + D-Ribose 5-phosphate <=> AMP + 5-Phospho-alpha-D-ribose 1-diphosphate (R01049, EC 2.7.6.1). Catalysed by ribose-phosphate pyrophosphokinase: prsA (PSPO_b1055).
* D-Ribose 5-phosphate <=> D-Ribulose 5-phosphate (R01056, EC 5.3.1.6). Catalysed by ribose 5-phosphate isomerase A: rpiA (PSPO_a2475).
* D-Glyceraldehyde 3-phosphate + Sedoheptulose 7-phosphate <=> D-Erythrose 4-phosphate + D-Fructose 6-phosphate. Sedoheptulose 7-phosphate + D-Glyceraldehyde 3-phosphate <=> D-Erythrose 4-phosphate + D-Fructose 6-phosphate (R08575, EC 2.2.1.2). Catalysed by transaldolase: talA (PSPO_a0796).
* D-Fructose 6-phosphate <=> D-Fructose 1,6-bisphosphate. D-Fructose 1,6-bisphosphate + H2O <=> D-Fructose 6-phosphate + Orthophosphate (R00762, EC 3.1.3.11). Catalysed by fructose-1,6-bisphosphatase I: fbp (PSPO_a2589).
* 2-Oxoadipate <=> Glutaryl-CoA. 2-Oxoadipate + CoA + NAD+ <=> Glutaryl-CoA + CO2 + NADH + H+ (R01933, EC 1.2.1.-). Catalysed by dihydrolipoyl dehydrogenase: pdhD; 2-oxoglutarate dehydrogenase E2 component (dihydrolipoamide succinyltransferase): sucB.
* Indole <=> L-Tryptophan. L-Serine + Indole <=> L-Tryptophan + H2O (R00674, EC 4.2.1.20). Catalysed by tryptophan synthase alpha chain: trpA; tryptophan synthase beta chain: trpB.
* S-Adenosyl-L-methionine <=> S-Adenosylmethioninamine. S-Adenosyl-L-methionine + H+ <=> S-Adenosylmethioninamine + CO2 (R00178, EC 4.1.1.50). Catalysed by S-adenosylmethionine decarboxylase: speD (PSPO_a2820).
* L-Arginine <=> Agmatine. L-Arginine <=> Agmatine + CO2 (R00566, EC 4.1.1.19). Catalysed by arginine decarboxylase: speA (PSPO_a2185), speA (PSPO_a3130).
* Agmatine <=> Putrescine. Agmatine + H2O <=> Putrescine + Urea (R01157, EC 3.5.3.11). Catalysed by agmatinase: speB (PSPO_a2186), speB (PSPO_b0940).
* Prephenate <=> 3-(4-Hydroxyphenyl)pyruvate. Prephenate + NAD+ <=> 3-(4-Hydroxyphenyl)pyruvate + CO2 + NADH + H+ (R01728, EC 1.3.1.12). Catalysed by chorismate mutase / prephenate dehydrogenase: tyrA.
* Isocitrate <=> 2-Oxoglutarate. Isocitrate + NAD+ <=> 2-Oxoglutarate + CO2 + NADH + H+ (R00709, EC 1.1.1.41). Catalysed by isocitrate dehydrogenase (NAD+): PSPO_b0908.
* Isocitrate <=> Oxalosuccinate. Isocitrate + NADP+ <=> Oxalosuccinate + NADPH + H+ (R01899, EC 1.1.1.42). Catalysed by isocitrate dehydrogenase: icd (PSPO_a1521), icd (PSPO_a1544).
* Oxalosuccinate <=> 2-Oxoglutarate. Oxalosuccinate <=> 2-Oxoglutarate + CO2 (R00268, EC 1.1.1.42). Catalysed by isocitrate dehydrogenase: icd.
* (S)-Malate <=> Fumarate. (S)-Malate <=> Fumarate + H2O (R01082, EC 4.2.1.2). Catalysed by fumarate hydratase, class I: fumA (PSPO_a1316); fumarate hydratase, class II: fumC (PSPO_b0793).
* D-Glucose 1-phosphate <=> alpha-D-Glucose 6-phosphate (R00959, EC 5.4.2.2). Catalysed by phosphoglucomutase: pgm (PSPO_a1575).
* alpha-D-Glucose 6-phosphate <=> beta-D-Glucose 6-phosphate (R02739, EC 5.1.3.15, 5.3.1.9). Catalysed by glucose-6-phosphate 1-epimerase: PSPO_a3169; glucose-6-phosphate isomerase: pgi (PSPO_a0795), pgi (PSPO_a1365).
* beta-D-Glucose 6-phosphate <=> D-Glucono-1,5-lactone 6-phosphate. beta-D-Glucose 6-phosphate + NADP+ <=> D-Glucono-1,5-lactone 6-phosphate + NADPH + H+ (R02736, EC 1.1.1.363, 1.1.1.49). Catalysed by glucose-6-phosphate 1-dehydrogenase: zwf (PSPO_a1369).
* D-Glucono-1,5-lactone 6-phosphate <=> 6-Phospho-D-gluconate. D-Glucono-1,5-lactone 6-phosphate + H2O <=> 6-Phospho-D-gluconate (R02035, EC 3.1.1.31). Catalysed by 6-phosphogluconolactonase: devB (PSPO_a1370).
* 6-Phospho-D-gluconate <=> D-Ribulose 5-phosphate. 6-Phospho-D-gluconate + NADP+ <=> D-Ribulose 5-phosphate + CO2 + NADPH + H+ (R01528, EC 1.1.1.44). Catalysed by 6-phosphogluconate dehydrogenase: gnd (PSPO_a1762).
* 6-Phospho-D-gluconate <=> D-Ribulose 5-phosphate. 6-Phospho-D-gluconate + NAD+ <=> D-Ribulose 5-phosphate + CO2 + NADH + H+ (R10221, EC 1.1.1.343). Catalysed by 6-phosphogluconate dehydrogenase: gnd.
* beta-D-Glucose 6-phosphate <=> D-Glucono-1,5-lactone 6-phosphate. beta-D-Glucose 6-phosphate + NAD+ <=> D-Glucono-1,5-lactone 6-phosphate + NADH + H+ (R10907, EC 1.1.1.363). Catalysed by glucose-6-phosphate 1-dehydrogenase: zwf.
* alpha-D-Glucose 6-phosphate <=> beta-D-Fructose 6-phosphate (R02740, EC 5.3.1.9). Catalysed by glucose-6-phosphate isomerase: pgi.
* alpha-D-Glucose 6-phosphate <=> D-Fructose 6-phosphate (R13199, EC 5.3.1.9). Catalysed by glucose-6-phosphate isomerase: pgi.
* D-Glucose 1-phosphate <=> D-Glucose 6-phosphate (R08639, EC 5.4.2.2). Catalysed by phosphoglucomutase: pgm.
* D-Glucose 6-phosphate <=> D-Glucose. ATP + D-Glucose <=> ADP + D-Glucose 6-phosphate (R00299, EC 2.7.1.2). Catalysed by glucokinase: glk (PSPO_a1450); glucokinase: glk (PSPO_b1315).
* D-Glucono-1,5-lactone <=> D-Gluconic acid. D-Glucono-1,5-lactone + H2O <=> D-Gluconic acid (R01519, EC 3.1.1.17). Catalysed by gluconolactonase: gnl (PSPO_b1254).
* D-Glucose 6-phosphate <=> D-Fructose 6-phosphate (R00771, EC 5.3.1.9). Catalysed by glucose-6-phosphate isomerase: pgi.
* 1D-myo-Inositol 3-phosphate <=> myo-Inositol. 1D-myo-Inositol 3-phosphate + H2O <=> myo-Inositol + Orthophosphate (R01187, EC 3.1.3.25). Catalysed by myo-inositol-1(or 4)-monophosphatase: suhB (PSPO_a2556).
* Starch <=> D-Glucose 1-phosphate. Starch + Orthophosphate <=> Amylose + D-Glucose 1-phosphate (R02111, EC 2.4.1.1). Catalysed by glycogen phosphorylase: glgP (PSPO_b0355); 4-alpha-glucanotransferase: malQ (PSPO_b0352).
* L-Homoserine <=> O-Succinyl-L-homoserine. Succinyl-CoA + L-Homoserine <=> CoA + O-Succinyl-L-homoserine (R01777, EC 2.3.1.46). Catalysed by homoserine O-acetyltransferase/O-succinyltransferase: metX (PSPO_b0102); homoserine O-succinyltransferase/O-acetyltransferase: metA (PSPO_a2529).
* O-Succinyl-L-homoserine <=> Succinate + L-Cystathionine. O-Succinyl-L-homoserine + L-Cysteine <=> L-Cystathionine + Succinate (R03260, EC 2.5.1.48). Catalysed by cystathionine gamma-synthase: metB (PSPO_a2850).
* Succinate <=> Succinyl-CoA. ATP + Succinate + CoA <=> ADP + Orthophosphate + Succinyl-CoA (R00405, EC 6.2.1.5). Catalysed by succinyl-CoA synthetase alpha subunit: sucD (PSPO_a1701); succinyl-CoA synthetase beta subunit: sucC (PSPO_a1702).
* Succinate <=> Fumarate. Quinone + Succinate <=> Hydroquinone + Fumarate (R02164, EC 1.3.5.1). Catalysed by succinate dehydrogenase flavoprotein subunit: sdhA (PSPO_a1706); succinate dehydrogenase iron-sulfur subunit: sdhB (PSPO_a1705); succinate dehydrogenase cytochrome b subunit: sdhC (PSPO_a1708), sdhC (PSPO_b1374); succinate dehydrogenase membrane anchor subunit: sdhD (PSPO_a1707), PSPO_b1373.
* L-Threonine <=> Glycine. L-Threonine <=> Glycine + Acetaldehyde (R00751, EC 4.1.2.48). Catalysed by threonine aldolase: ltaE (PSPO_b0230).
* L-Threonine <=> 2-Oxobutanoate. L-Threonine <=> 2-Oxobutanoate + Ammonia (R00996, EC 4.3.1.19). Catalysed by threonine dehydratase: ilvA.
* Penicillin <=> 6-Aminopenicillanate. Penicillin + H2O <=> Carboxylate + 6-Aminopenicillanate (R02170, EC 3.5.1.11). Catalysed by penicillin G amidase: PSPO_a0076.
* Fe-coproporphyrin III <=> Coproporphyrin III. Fe-coproporphyrin III + 2 H+ <=> Coproporphyrin III + Fe2+ (R11329, EC 4.99.1.9). Catalysed by protoporphyrin/coproporphyrin ferrochelatase: hemH.
* Aminofructose 6-phosphate <=> Iminoerythrose 4-phosphate. Aminofructose 6-phosphate + D-Ribose 5-phosphate <=> Iminoerythrose 4-phosphate + Sedoheptulose 7-phosphate (R06590, EC 2.2.1.1). Catalysed by transketolase: tktA.
* AMP <=> ADP. ATP + AMP <=> 2 ADP (R00127, EC 2.7.4.3). Catalysed by adenylate kinase: adk (PSPO_a1940).
* IMP <=> 1-(5'-Phosphoribosyl)-5-formamido-4-imidazolecarboxamide. IMP + H2O <=> 1-(5'-Phosphoribosyl)-5-formamido-4-imidazolecarboxamide (R01127, EC 3.5.4.10). Catalysed by phosphoribosylaminoimidazolecarboxamide formyltransferase / IMP cyclohydrolase: purH (PSPO_a0537).
* IMP <=> Xanthosine 5'-phosphate. IMP + NAD+ + H2O <=> Xanthosine 5'-phosphate + NADH + H+ (R01130, EC 1.1.1.205). Catalysed by IMP dehydrogenase: guaB (PSPO_a2511).
* Xanthosine 5'-phosphate <=> Xanthosine. Xanthosine 5'-phosphate + H2O <=> Xanthosine + Orthophosphate (R02719, EC 3.1.3.5). Catalysed by 5'/3'-nucleotidase: surE (PSPO_a0641); 5'-nucleotidase / UDP-sugar diphosphatase: cpdB (PSPO_a3012), ushA (PSPO_b0672).
* Xanthosine <=> Xanthine. Xanthosine + Orthophosphate <=> Xanthine + alpha-D-Ribose 1-phosphate (R02297, EC 2.4.2.1). Catalysed by purine-nucleoside phosphorylase: deoD (PSPO_a3185), deoD (PSPO_b0047).
* L-Asparagine <=> L-Aspartate. L-Asparagine + H2O <=> L-Aspartate + Ammonia (R00485, EC 3.5.1.1). Catalysed by L-asparaginase: ansA (PSPO_a1760); L-asparaginase / beta-aspartyl-peptidase: iaaA (PSPO_a1388).
* Sulfate <=> Adenylyl sulfate. ATP + Sulfate <=> Diphosphate + Adenylyl sulfate (R00529, EC 2.7.7.4). Catalysed by sulfate adenylyltransferase subunit 1: cysN (PSPO_a3098); sulfate adenylyltransferase subunit 2: cysD (PSPO_a3097).
* L-Asparagine <=> L-Aspartate. ATP + L-Aspartate + L-Glutamine + H2O <=> AMP + Diphosphate + L-Asparagine + L-Glutamate (R00578, EC 6.3.5.4). Catalysed by asparagine synthase (glutamine-hydrolysing): asnB (PSPO_a1615), asnB (PSPO_b1518).
* N-Acetylornithine <=> L-Ornithine. N-Acetylornithine + H2O <=> Acetate + L-Ornithine (R00669, EC 3.5.1.16). Catalysed by acetylornithine deacetylase: argE (PSPO_a0718).
* Ethanol <=> Acetaldehyde. Ethanol + NADP+ <=> Acetaldehyde + NADPH + H+ (R00746, EC 1.1.1.2). Catalysed by alcohol/geraniol dehydrogenase (NADP+): yjgB (PSPO_b0496).
* Ethanol <=> Acetaldehyde. Ethanol + NAD+ <=> Acetaldehyde + NADH + H+ (R00754, EC 1.1.1.1). Catalysed by S-(hydroxymethyl)glutathione dehydrogenase / alcohol dehydrogenase: frmA (PSPO_b1562); alcohol dehydrogenase: yiaY (PSPO_b1395).
* 5-Phosphoribosylamine <=> 5-Phospho-alpha-D-ribose 1-diphosphate. 5-Phosphoribosylamine + Diphosphate + L-Glutamate <=> L-Glutamine + 5-Phospho-alpha-D-ribose 1-diphosphate + H2O (R01072, EC 2.4.2.14). Catalysed by amidophosphoribosyltransferase: purF (PSPO_a2156).
* L-Leucine <=> 4-Methyl-2-oxopentanoate. L-Leucine + H2O + NAD+ <=> 4-Methyl-2-oxopentanoate + Ammonia + NADH + H+ (R01088, EC 1.4.1.9). Catalysed by leucine dehydrogenase: PSPO_a1317.
* L-Leucine <=> 4-Methyl-2-oxopentanoate. L-Leucine + 2-Oxoglutarate <=> 4-Methyl-2-oxopentanoate + L-Glutamate (R01090, EC 2.6.1.42). Catalysed by branched-chain amino acid aminotransferase: ilvE.
* Butanoyl-CoA <=> Crotonoyl-CoA. Butanoyl-CoA + NAD+ <=> Crotonoyl-CoA + NADH + H+ (R01171, EC 1.3.1.44). Catalysed by enoyl-[acyl-carrier protein] reductase / trans-2-enoyl-CoA reductase (NAD+): fabV (PSPO_a2425).
* beta-D-Glucose <=> beta-D-Glucose 6-phosphate. ATP + beta-D-Glucose <=> ADP + beta-D-Glucose 6-phosphate (R01600, EC 2.7.1.2). Catalysed by glucokinase: glk; glucokinase: glk.
* alpha-D-Glucose <=> alpha-D-Glucose 6-phosphate. ATP + alpha-D-Glucose <=> ADP + alpha-D-Glucose 6-phosphate (R01786, EC 2.7.1.2). Catalysed by glucokinase: glk; glucokinase: glk.
* (S)-3-Hydroxybutanoyl-CoA <=> Acetoacetyl-CoA. (S)-3-Hydroxybutanoyl-CoA + NAD+ <=> Acetoacetyl-CoA + NADH + H+ (R01975, EC 1.1.1.35). Catalysed by 3-hydroxyacyl-CoA dehydrogenase / enoyl-CoA hydratase / 3-hydroxybutyryl-CoA epimerase: fadJ (PSPO_a0939); 3-hydroxyacyl-CoA dehydrogenase / enoyl-CoA hydratase / 3-hydroxybutyryl-CoA epimerase / enoyl-CoA isomerase: fadB (PSPO_a0012).
* N-Acetylornithine <=> N-Acetyl-L-glutamate 5-semialdehyde. N-Acetylornithine + 2-Oxoglutarate <=> N-Acetyl-L-glutamate 5-semialdehyde + L-Glutamate (R02283, EC 2.6.1.11). Catalysed by acetylornithine/N-succinyldiaminopimelate aminotransferase: argD (PSPO_a2827), argD (PSPO_b0825).
* (S)-3-Hydroxybutanoyl-CoA <=> Crotonoyl-CoA. (S)-3-Hydroxybutanoyl-CoA <=> Crotonoyl-CoA + H2O (R03026, EC 4.2.1.17). Catalysed by 3-hydroxyacyl-CoA dehydrogenase / enoyl-CoA hydratase / 3-hydroxybutyryl-CoA epimerase: fadJ; 3-hydroxyacyl-CoA dehydrogenase / enoyl-CoA hydratase / 3-hydroxybutyryl-CoA epimerase / enoyl-CoA isomerase: fadB.
* Links (S)-2-Methylbutanoyl-CoA and CoA. (S)-2-Methylbutanoyl-CoA + Enzyme N6-(dihydrolipoyl)lysine <=> CoA + [Dihydrolipoyllysine-residue (2-methylpropanoyl)transferase] S-(2-methylbutanoyl)dihydrolipoyllysine (R03174, EC 2.3.1.168). Catalysed by 2-oxoisovalerate dehydrogenase E2 component (dihydrolipoyl transacylase): bkdB (PSPO_a1579).
* 5-Phosphoribosylamine <=> 5'-Phosphoribosylglycinamide. ATP + 5-Phosphoribosylamine + Glycine <=> ADP + Orthophosphate + 5'-Phosphoribosylglycinamide (R04144, EC 6.3.4.13). Catalysed by phosphoribosylamine---glycine ligase: purD (PSPO_a0534).
* 5'-Phosphoribosylglycinamide <=> 5'-Phosphoribosyl-N-formylglycinamide. 10-Formyltetrahydrofolate + 5'-Phosphoribosylglycinamide <=> Tetrahydrofolate + 5'-Phosphoribosyl-N-formylglycinamide (R04325, EC 2.1.2.2). Catalysed by phosphoribosylglycinamide formyltransferase 1: PSPO_a0900, purN (PSPO_a1211).
* 5'-Phosphoribosyl-N-formylglycinamide <=> 2-(Formamido)-N1-(5'-phosphoribosyl)acetamidine. ATP + 5'-Phosphoribosyl-N-formylglycinamide + L-Glutamine + H2O <=> ADP + Orthophosphate + 2-(Formamido)-N1-(5'-phosphoribosyl)acetamidine + L-Glutamate (R04463, EC 6.3.5.3). Catalysed by phosphoribosylformylglycinamidine synthase: purL (PSPO_a2768).
* 2-(Formamido)-N1-(5'-phosphoribosyl)acetamidine <=> Aminoimidazole ribotide. ATP + 2-(Formamido)-N1-(5'-phosphoribosyl)acetamidine <=> ADP + Orthophosphate + Aminoimidazole ribotide (R04208, EC 6.3.3.1). Catalysed by phosphoribosylformylglycinamidine cyclo-ligase: purM (PSPO_a1212).
* Aminoimidazole ribotide <=> 5-Carboxyamino-1-(5-phospho-D-ribosyl)imidazole. ATP + Aminoimidazole ribotide + HCO3- <=> ADP + Orthophosphate + 5-Carboxyamino-1-(5-phospho-D-ribosyl)imidazole (R07404, EC 6.3.4.18). Catalysed by 5-(carboxyamino)imidazole ribonucleotide synthase: purK (PSPO_a1679).
* 5-Carboxyamino-1-(5-phospho-D-ribosyl)imidazole <=> 1-(5-Phospho-D-ribosyl)-5-amino-4-imidazolecarboxylate (R07405, EC 5.4.99.18). Catalysed by 5-(carboxyamino)imidazole ribonucleotide mutase: purE (PSPO_a1680).
* 1-(5-Phospho-D-ribosyl)-5-amino-4-imidazolecarboxylate <=> 1-(5'-Phosphoribosyl)-5-amino-4-(N-succinocarboxamide)-imidazole. ATP + 1-(5-Phospho-D-ribosyl)-5-amino-4-imidazolecarboxylate + L-Aspartate <=> ADP + Orthophosphate + 1-(5'-Phosphoribosyl)-5-amino-4-(N-succinocarboxamide)-imidazole (R04591, EC 6.3.2.6). Catalysed by phosphoribosylaminoimidazole-succinocarboxamide synthase: purC (PSPO_a2692).
* 1-(5'-Phosphoribosyl)-5-amino-4-(N-succinocarboxamide)-imidazole <=> 1-(5'-Phosphoribosyl)-5-amino-4-imidazolecarboxamide. 1-(5'-Phosphoribosyl)-5-amino-4-(N-succinocarboxamide)-imidazole <=> Fumarate + 1-(5'-Phosphoribosyl)-5-amino-4-imidazolecarboxamide (R04559, EC 4.3.2.2). Catalysed by adenylosuccinate lyase: purB (PSPO_a1539).
* 1-(5'-Phosphoribosyl)-5-amino-4-imidazolecarboxamide <=> 1-(5'-Phosphoribosyl)-5-formamido-4-imidazolecarboxamide. 10-Formyltetrahydrofolate + 1-(5'-Phosphoribosyl)-5-amino-4-imidazolecarboxamide <=> Tetrahydrofolate + 1-(5'-Phosphoribosyl)-5-formamido-4-imidazolecarboxamide (R04560, EC 2.1.2.3). Catalysed by phosphoribosylaminoimidazolecarboxamide formyltransferase / IMP cyclohydrolase: purH.
* (2S,3S)-3-Hydroxy-2-methylbutanoyl-CoA <=> 2-Methylacetoacetyl-CoA. (2S,3S)-3-Hydroxy-2-methylbutanoyl-CoA + NAD+ <=> 2-Methylacetoacetyl-CoA + NADH + H+ (R04203, EC 1.1.1.35). Catalysed by 3-hydroxyacyl-CoA dehydrogenase / enoyl-CoA hydratase / 3-hydroxybutyryl-CoA epimerase: fadJ; 3-hydroxyacyl-CoA dehydrogenase / enoyl-CoA hydratase / 3-hydroxybutyryl-CoA epimerase / enoyl-CoA isomerase: fadB.
* (2S,3S)-3-Hydroxy-2-methylbutanoyl-CoA <=> 2-Methylbut-2-enoyl-CoA. (2S,3S)-3-Hydroxy-2-methylbutanoyl-CoA <=> 2-Methylbut-2-enoyl-CoA + H2O (R04204, EC 4.2.1.17). Catalysed by 3-hydroxyacyl-CoA dehydrogenase / enoyl-CoA hydratase / 3-hydroxybutyryl-CoA epimerase: fadJ; 3-hydroxyacyl-CoA dehydrogenase / enoyl-CoA hydratase / 3-hydroxybutyryl-CoA epimerase / enoyl-CoA isomerase: fadB.
* 2-Octaprenyl-6-methoxy-1,4-benzoquinone <=> 2-Octaprenyl-3-methyl-6-methoxy-1,4-benzoquinone. 2-Octaprenyl-6-methoxy-1,4-benzoquinone + S-Adenosyl-L-methionine <=> 2-Octaprenyl-3-methyl-6-methoxy-1,4-benzoquinone + S-Adenosyl-L-homocysteine (R04990). Catalysed by demethylmenaquinone methyltransferase / 2-methoxy-6-polyprenyl-1,4-benzoquinol methylase: ubiE.
* 2-Octaprenyl-3-methyl-5-hydroxy-6-methoxy-1,4-benzoquinone <=> Ubiquinone-8. 2-Octaprenyl-3-methyl-5-hydroxy-6-methoxy-1,4-benzoquinone + S-Adenosyl-L-methionine <=> Ubiquinone-8 + S-Adenosyl-L-homocysteine (R05614, EC 2.1.1.64). Catalysed by 2-polyprenyl-6-hydroxyphenyl methylase / 3-demethylubiquinone-9 3-methyltransferase: ubiG.
* UDP-glucose <=> D-Glucose 1-phosphate. UTP + D-Glucose 1-phosphate <=> Diphosphate + UDP-glucose (R00289, EC 2.7.7.9). Catalysed by UTP--glucose-1-phosphate uridylyltransferase: galU (PSPO_a0452), galU (PSPO_a0861), galU (PSPO_a2028).
* D-Fructose <=> D-Fructose 6-phosphate. ATP + D-Fructose <=> ADP + D-Fructose 6-phosphate (R00760, EC 2.7.1.4). Catalysed by fructokinase: scrK (PSPO_b0523).
* Sucrose <=> D-Fructose. Sucrose + H2O <=> D-Fructose + D-Glucose (R00801, EC 3.2.1.20). Catalysed by alpha-glucosidase: malZ (PSPO_a1439), malZ (PSPO_a3135).
* (S)-3-Methyl-2-oxopentanoic acid + Enzyme N6-(lipoyl)lysine <=> [Dihydrolipoyllysine-residue (2-methylpropanoyl)transferase] S-(2-methylbutanoyl)dihydrolipoyllysine + CO2 (R04225, EC 1.2.4.4). Catalysed by 2-oxoisovalerate dehydrogenase E1 component subunit alpha: bkdA1 (PSPO_a1577); 2-oxoisovalerate dehydrogenase E1 component subunit beta: bkdA2 (PSPO_a1578).
* Enzyme N6-(dihydrolipoyl)lysine + NAD+ <=> Enzyme N6-(lipoyl)lysine + NADH + H+ (R07618, EC 1.8.1.4). Catalysed by dihydrolipoyl dehydrogenase: pdhD.

Other genes on the map:
* glpE (PSPO_a0744): thiosulfate sulfurtransferase [K02439; EC 2.8.1.1]
* plsX (PSPO_a1803): glycerol-3-phosphate acyltransferase PlsX [K03621; EC 2.3.1.274]
* aguB (PSPO_a1527): N-carbamoylputrescine amidase [K12251; EC 3.5.1.53]

Modules complete in this genome:
* Valine/isoleucine biosynthesis, pyruvate => valine / 2-oxobutanoate => isoleucine (M00019)
* Cysteine biosynthesis, serine => cysteine (M00021)
* Shikimate pathway, phosphoenolpyruvate + erythrose-4P => chorismate (M00022)
* Tryptophan biosynthesis, chorismate => tryptophan (M00023)
* Riboflavin biosynthesis, plants and bacteria, GTP => riboflavin/FMN/FAD (M00125)
* Histidine biosynthesis, PRPP => histidine (M00026)
* Glyoxylate cycle (M00012)
* Ubiquinone biosynthesis, prokaryotes, chorismate (+ polyprenyl-PP) => ubiquinol (M00117)
* Threonine biosynthesis, aspartate => homoserine => threonine (M00018)
* Heme biosynthesis, plants and bacteria, glutamate => heme (M00121)
* Leucine biosynthesis, 2-oxoisovalerate => 2-oxoisocaproate (M00432)
* Siroheme biosynthesis, glutamyl-tRNA => siroheme (M00846)

Related pathways:
* Glycolysis / Gluconeogenesis; Citrate cycle (TCA cycle); Pentose phosphate pathway; Ascorbate and aldarate metabolism; Ubiquinone and other terpenoid-quinone biosynthesis; Arginine biosynthesis; Purine metabolism; Alanine, aspartate and glutamate metabolism; Glycine, serine and threonine metabolism; Monobactam biosynthesis; Cysteine and methionine metabolism; Valine, leucine and isoleucine degradation; Valine, leucine and isoleucine biosynthesis; Lysine biosynthesis; Carbapenem biosynthesis; Histidine metabolism; Tryptophan metabolism; Phenylalanine, tyrosine and tryptophan biosynthesis; Novobiocin biosynthesis; Phosphonate and phosphinate metabolism; Cyanoamino acid metabolism; Starch and sucrose metabolism; Streptomycin biosynthesis; Glycerophospholipid metabolism; alpha-Linolenic acid metabolism; Glyoxylate and dicarboxylate metabolism; Butanoate metabolism; Riboflavin metabolism; Pantothenate and CoA biosynthesis; Porphyrin metabolism; Terpenoid backbone biosynthesis; Biosynthesis of various plant secondary metabolites
